Pathway: Monobactam biosynthesis - Methanobacterium sp. ACI-7
KEGG pathway meac00261
Organism: Methanobacterium sp. ACI-7 (Prokaryotes > Archaea > Methanobacteriota > Methanobacterium)
Genes are placed on KEGG's reference pathway by orthology. The organism may not use every step.
Only part of this genome's gene assignments is listed here.
Class: Metabolism > Biosynthesis of other secondary metabolites

## Reactions
(2S,4S)-4-Hydroxy-2,3,4,5-tetrahydrodipicolinate => 2,3,4,5-Tetrahydrodipicolinate. 2,3,4,5-Tetrahydrodipicolinate + NAD+ + H2O <=> (2S,4S)-4-Hydroxy-2,3,4,5-tetrahydrodipicolinate + NADH + H+ (R04198, EC 1.17.1.8). Catalysed by 4-hydroxy-tetrahydrodipicolinate reductase: dapB (ACBM69_07805), dapB (ACBM69_09085).
(2S,4S)-4-Hydroxy-2,3,4,5-tetrahydrodipicolinate => 2,3,4,5-Tetrahydrodipicolinate. 2,3,4,5-Tetrahydrodipicolinate + NADP+ + H2O <=> (2S,4S)-4-Hydroxy-2,3,4,5-tetrahydrodipicolinate + NADPH + H+ (R04199, EC 1.17.1.8). Catalysed by 4-hydroxy-tetrahydrodipicolinate reductase: dapB.
